One subsystem of . (ModelSEED/MicrobiomeNotebooks), a genome-scale metabolic model of Bacteroides uniformis ATCC 8492: 9 reactions and 13 genes.
The model file names no subsystems; reactions are grouped by the subsystem or pathway that their identifiers have in BiGG, VMH, KEGG or MetaCyc, so a group may be only a fragment of its pathway.

- ATP + Pyruvate + H2CO3 <=> ADP + Phosphate + Oxaloacetate + H+ in the cytosol. Pyruvate:carbon-dioxide ligase (ADP-forming) (EC 6.4.1.1), encoded by DHPHOK_12625.
- NAD + L-Malate <=> NADH + Oxaloacetate + H+ in the cytosol. (S)-malate:NAD+ oxidoreductase (EC 1.1.1.299, 1.1.1.37), encoded by DHPHOK_01295 or DHPHOK_02275.
- H2O + Acetyl-CoA + Oxaloacetate => CoA + H+ + Citrate in the cytosol. acetyl-CoA:oxaloacetate C-acetyltransferase (thioester-hydrolysing) (EC 2.3.3.1, 2.3.3.16, 2.3.3.3), encoded by DHPHOK_19100.
- Citrate <=> H2O + cis-Aconitate in the cytosol. citrate hydro-lyase (cis-aconitate-forming) (EC 4.2.1.3, 4.2.1.4), encoded by DHPHOK_19110.
- Isocitrate <=> H2O + cis-Aconitate in the cytosol. isocitrate hydro-lyase (cis-aconitate-forming) (EC 4.2.1.3), encoded by DHPHOK_19110.
- L-Malate <=> H2O + Fumarate in the cytosol. (S)-malate hydro-lyase (fumarate-forming) (EC 4.2.1.2), encoded by DHPHOK_07355.
- NADP + Isocitrate <=> NADPH + H+ + Oxalosuccinate in the cytosol. Isocitrate:NADP+ oxidoreductase (decarboxylating) (EC 1.1.1.42), encoded by DHPHOK_19105.
- H+ + Oxalosuccinate => CO2 + 2-Oxoglutarate in the cytosol. oxalosuccinate carboxy-lyase (2-oxoglutarate-forming) (EC 1.1.1.42, 4.1.1.-), encoded by DHPHOK_19105.
- CoA + 2-Oxoglutarate + 2 Oxidizedferredoxin => CO2 + H+ + Succinyl-CoA + 2 Reducedferredoxin in the cytosol. 2-oxoglutarate:ferredoxin oxidoreductase (decarboxylating) (EC 1.2.7.3), encoded by (DHPHOK_03800 or DHPHOK_11360) and (DHPHOK_03800 or DHPHOK_11345) and DHPHOK_11365 and (DHPHOK_03805 or DHPHOK_11350).

Genes: DHPHOK_19105, DHPHOK_12625, DHPHOK_01295, DHPHOK_02275, DHPHOK_07355, DHPHOK_19110, DHPHOK_19100, DHPHOK_03800, DHPHOK_11360, DHPHOK_11345, DHPHOK_11365, DHPHOK_03805, DHPHOK_11350

Subsystem: Citrate cycle (TCA cycle)